sulfolipid synthesis, eukaryotic pathway in an organism or community that the file does not name
Subsystem of Model Exported from COBRA Toolbox (emilpaulitz/PCM), a genome-scale metabolic model of an organism or community that the file does not name. It holds 3 reactions and 3 genes.

1. sulfoquinovosyl transferase, EC 2.4.1.-
   UDP-6-sulfoquinovose [chloroplast] + [GL0201] DG(16:0/18:2(9Z,12Z)), eukaryotic [chloroplastMembrane] → Uridine diphosphate [chloroplast] + H+, proton [chloroplast] + [GL0501] SQDG(16:0/18:2(9Z,12Z)), eukaryotic [chloroplastMembrane]
   Genes: ATN13_5G10220

2. sn-2 acyl-lipid omega-3 desaturase, chloroplastic, EC 1.14.19.35
   O2, oxygen [chloroplast] + 2 H+, proton [chloroplast] + 2 Reduced ferredoxin [chloroplast] + [GL0501] SQDG(16:0/18:2(9Z,12Z)), eukaryotic [chloroplastMembrane] → 2 H2O, water [chloroplast] + 2 Oxidized ferredoxin [chloroplast] + [GL0501] SQDG(16:0/18:3(9Z,12Z,15Z)), eukaryotic [chloroplastMembrane]
   Genes: ATN13_3G20070

3. sn-2 acyl-lipid omega-3 desaturase, chloroplastic, EC 1.14.19.35
   O2, oxygen [chloroplast] + 2 H+, proton [chloroplast] + 2 Reduced ferredoxin [chloroplast] + [GL0501] SQDG(16:0/18:2(9Z,12Z)), eukaryotic [chloroplastMembrane] → 2 H2O, water [chloroplast] + 2 Oxidized ferredoxin [chloroplast] + [GL0501] SQDG(16:0/18:3(9Z,12Z,15Z)), eukaryotic [chloroplastMembrane]
   Genes: ATN13_5G14340

Genes: ATN13_3G20070, ATN13_5G14340, ATN13_5G10220